# Butanoate metabolism - Lactiplantibacillus plantarum WCFS1
KEGG pathway lpl00650
Organism: Lactiplantibacillus plantarum WCFS1 (Prokaryotes > Bacteria > Bacilli > Lactiplantibacillus)
The steps and any description are KEGG's general ones. This genome's genes are matched to them by orthology.
Class: Metabolism > Carbohydrate metabolism

GABA (gamma-Aminobutyrate) shunt (module M00027, partly present):
1) L-Glutamate => 4-Aminobutanoate. L-Glutamate <=> 4-Aminobutanoate + CO2 (R00261, EC 4.1.1.15). Catalysed by glutamate decarboxylase: gadB (lp_3420).
2) 4-Aminobutanoate <=> Succinate semialdehyde. Reaction R01648 or R10178. No gene is listed for this step.
3) Succinate semialdehyde => Succinate. Succinate semialdehyde + NAD+ + H2O <=> Succinate + NADH + H+ (R00713, EC 1.2.1.16). Catalysed by succinate-semialdehyde dehydrogenase / glutarate-semialdehyde dehydrogenase: gabD (lp_3092). Alternatively: Succinate semialdehyde + NADP+ + H2O <=> Succinate + NADPH + H+ (R00714, EC 1.2.1.16, 1.2.1.79). Catalysed by succinate-semialdehyde dehydrogenase / glutarate-semialdehyde dehydrogenase: gabD.

Further reactions:
- Acetoacetyl-CoA + Acetyl-CoA => (S)-3-Hydroxy-3-methylglutaryl-CoA. (S)-3-Hydroxy-3-methylglutaryl-CoA + CoA <=> Acetyl-CoA + H2O + Acetoacetyl-CoA (R01978, EC 2.3.3.10). Catalysed by hydroxymethylglutaryl-CoA synthase: mvaS (lp_2067).
- Pyruvate => Acetyl-CoA. Acetyl-CoA + Formate <=> CoA + Pyruvate (R00212, EC 2.3.1.54). Catalysed by formate C-acetyltransferase: pflB (lp_3313).
- Pyruvate => (S)-2-Acetolactate. (S)-2-Acetolactate + CO2 <=> 2 Pyruvate (R00226, EC 2.2.1.6). Catalysed by acetolactate synthase I/II/III large subunit: als (lp_1005).
- (S)-2-Acetolactate => (R)-Acetoin. (S)-2-Acetolactate <=> (R)-Acetoin + CO2 (R02948, EC 4.1.1.5). Catalysed by acetolactate decarboxylase: aldB (lp_2030).
- Butanal => Butanoyl-CoA. Butanal + CoA + NAD+ <=> Butanoyl-CoA + NADH + H+ (R01172, EC 1.2.1.10). Catalysed by acetaldehyde dehydrogenase / alcohol dehydrogenase: adhE (lp_3662), acdH (lp_0329).
